Fructose and mannose metabolism in Zymomonas mobilis subsp. mobilis ZM4 = ATCC 31821
Subsystem of Supplementary_file_1_iZM516 (AaroncrowAries/etiZM564), a genome-scale metabolic model of Zymomonas mobilis subsp. mobilis ZM4 = ATCC 31821. It holds 3 reactions and 3 genes.
The model file names no subsystems; reactions are grouped by the subsystem or pathway that their identifiers have in BiGG, VMH, KEGG or MetaCyc, so a group may be only a fragment of its pathway.

1. ATP:D-glyceraldehyde 3-phosphotransferase, EC 2.7.1.28
   ATP + D-Glyceraldehyde → ADP + H+ + g3p_c  (cytosol)
   Genes: glxK [ZMO1_ZMO0059]

2. D-Mannose 6-phosphate 1,6-phosphomutase, EC 5.4.2.8
   D-mannose-6-phosphate ⇌ D-Mannose1-phosphate  (cytosol)
   Genes: exoC [ZMO1_ZMO0339]

3. GDP:D-mannose-1-phosphate guanylyltransferase, EC 2.7.7.22
   GDP + D-Mannose1-phosphate ⇌ Phosphate + GDP-mannose  (cytosol)
   Genes: cpsB [ZMO1_ZMO1233] or cpsB [ZMO1_ZMO1233]